# Metabolic pathways - Candidatus Kuenenia stuttgartensis (part 1 of 6)
KEGG pathway kst01100
Organism: Candidatus Kuenenia stuttgartensis (Prokaryotes > Bacteria > Planctomycetota > Kuenenia)
The steps and any description are KEGG's general ones. This genome's genes are matched to them by orthology.
Only part of this genome's gene assignments is listed here.
Class: Pathway map

[Citrate cycle (TCA cycle, Krebs cycle) (module M00009, complete in this genome)]
(1) Acetyl-CoA + Oxaloacetate <=> Citrate. Citrate + CoA <=> Acetyl-CoA + H2O + Oxaloacetate (R00351, EC 2.3.3.3). Catalysed by citrate (Re)-synthase: cimA (KSMBR1_2157).
(2) Citrate <=> Isocitrate. Citrate <=> cis-Aconitate + H2O (R01325, EC 4.2.1.3). Catalysed by aconitate hydratase: acnA (KSMBR1_2725). Then: Isocitrate <=> cis-Aconitate + H2O (R01900, EC 4.2.1.3). Catalysed by aconitate hydratase: acnA. Alternatively: Citrate <=> Isocitrate (R01324, EC 4.2.1.3). Catalysed by aconitate hydratase: acnA.
(3) Isocitrate <=> 2-Oxoglutarate. Isocitrate + NADP+ <=> Oxalosuccinate + NADPH + H+ (R01899, EC 1.1.1.42). Catalysed by isocitrate dehydrogenase: icdA (KSMBR1_3471). Then: Oxalosuccinate <=> 2-Oxoglutarate + CO2 (R00268, EC 1.1.1.42). Catalysed by isocitrate dehydrogenase: icdA. Alternatively: Isocitrate + NADP+ <=> 2-Oxoglutarate + CO2 + NADPH + H+ (R00267, EC 1.1.1.42). Catalysed by isocitrate dehydrogenase: icdA.
(4) 2-Oxoglutarate + Enzyme N6-(lipoyl)lysine => [Dihydrolipoyllysine-residue succinyltransferase] S-succinyldihydrolipoyllysine. Reaction R00621 then R03316 or R01700.
(5) [Dihydrolipoyllysine-residue succinyltransferase] S-succinyldihydrolipoyllysine => Succinyl-CoA + Enzyme N6-(dihydrolipoyl)lysine. Reaction R02570.
(6) Enzyme N6-(dihydrolipoyl)lysine <=> Enzyme N6-(lipoyl)lysine. Enzyme N6-(dihydrolipoyl)lysine + NAD+ <=> Enzyme N6-(lipoyl)lysine + NADH + H+ (R07618, EC 1.8.1.4). Catalysed by dihydrolipoyl dehydrogenase: pdhD (KSMBR1_3479).
Alternative to steps 4-5: 2-Oxoglutarate <=> Succinyl-CoA. 2 Reduced ferredoxin + Succinyl-CoA + CO2 + 2 H+ <=> 2 Oxidized ferredoxin + 2-Oxoglutarate + CoA (R01197, EC 1.2.7.11, 1.2.7.3). Catalysed by 2-oxoglutarate/2-oxoacid ferredoxin oxidoreductase subunit alpha: KSMBR1_2067, porA (KSMBR1_2665), KSMBR1_3321; 2-oxoglutarate/2-oxoacid ferredoxin oxidoreductase subunit beta: KSMBR1_2068, porB (KSMBR1_2666), KSMBR1_3320; 2-oxoglutarate ferredoxin oxidoreductase subunit delta: KSMBR1_2066; 2-oxoglutarate ferredoxin oxidoreductase subunit gamma: korC (KSMBR1_1008), KSMBR1_2069.
(7) Succinyl-CoA <=> Succinate. ATP + Succinate + CoA <=> ADP + Orthophosphate + Succinyl-CoA (R00405, EC 6.2.1.5). Catalysed by succinyl-CoA synthetase alpha subunit: sucD (KSMBR1_2159); succinyl-CoA synthetase beta subunit: sucC (KSMBR1_2158).
(8) Succinate <=> Fumarate. Quinone + Succinate <=> Hydroquinone + Fumarate (R02164, EC 1.3.5.1). Catalysed by succinate dehydrogenase flavoprotein subunit: sdhA (KSMBR1_2357); succinate dehydrogenase iron-sulfur subunit: frdB (KSMBR1_2005); succinate dehydrogenase cytochrome b subunit: sdhC (KSMBR1_2358); succinate dehydrogenase membrane anchor subunit: sdhD (KSMBR1_2359).
(9) Fumarate <=> (S)-Malate. (S)-Malate <=> Fumarate + H2O (R01082, EC 4.2.1.2). Catalysed by fumarate hydratase subunit alpha: KSMBR1_1007; fumarate hydratase subunit beta: KSMBR1_1006.
(10) (S)-Malate <=> Oxaloacetate. (S)-Malate + NAD+ <=> Oxaloacetate + NADH + H+ (R00342, EC 1.1.1.37). Catalysed by malate dehydrogenase: mdh (KSMBR1_3373).

[Pentose phosphate pathway (Pentose phosphate cycle) (module M00004, complete in this genome)]
(1) beta-D-Glucose 6-phosphate <=> D-Glucono-1,5-lactone 6-phosphate. beta-D-Glucose 6-phosphate + NADP+ <=> D-Glucono-1,5-lactone 6-phosphate + NADPH + H+ (R02736, EC 1.1.1.363, 1.1.1.49). Catalysed by glucose-6-phosphate 1-dehydrogenase: zwf (KSMBR1_2015), zwf (KSMBR1_3962). Alternatively: beta-D-Glucose 6-phosphate + NAD+ <=> D-Glucono-1,5-lactone 6-phosphate + NADH + H+ (R10907, EC 1.1.1.363). Catalysed by glucose-6-phosphate 1-dehydrogenase: zwf.
(2) D-Glucono-1,5-lactone 6-phosphate <=> 6-Phospho-D-gluconate. D-Glucono-1,5-lactone 6-phosphate + H2O <=> 6-Phospho-D-gluconate (R02035, EC 3.1.1.31). Catalysed by 6-phosphogluconolactonase: pgl_1 (KSMBR1_2014).
(3) 6-Phospho-D-gluconate <=> D-Ribulose 5-phosphate. 6-Phospho-D-gluconate + NADP+ <=> D-Ribulose 5-phosphate + CO2 + NADPH + H+ (R01528, EC 1.1.1.44). Catalysed by 6-phosphogluconate dehydrogenase: gnd_1 (KSMBR1_2016), gnd_2 (KSMBR1_3963). Alternatively: 6-Phospho-D-gluconate + NAD+ <=> D-Ribulose 5-phosphate + CO2 + NADH + H+ (R10221, EC 1.1.1.343). Catalysed by 6-phosphogluconate dehydrogenase: gnd_1, gnd_2.
(4) D-Ribulose 5-phosphate <=> D-Xylulose 5-phosphate (R01529, EC 5.1.3.1). Catalysed by ribulose-phosphate 3-epimerase: rpe (KSMBR1_1405).
(5) From the product of step 3: D-Ribulose 5-phosphate <=> D-Ribose 5-phosphate. D-Ribose 5-phosphate <=> D-Ribulose 5-phosphate (R01056, EC 5.3.1.6). Catalysed by ribose 5-phosphate isomerase B: rpiB (KSMBR1_0094), rpiB (KSMBR1_1350).
(6) D-Ribose 5-phosphate + D-Xylulose 5-phosphate <=> Sedoheptulose 7-phosphate + D-Glyceraldehyde 3-phosphate. Sedoheptulose 7-phosphate + D-Glyceraldehyde 3-phosphate <=> D-Ribose 5-phosphate + D-Xylulose 5-phosphate (R01641, EC 2.2.1.1). Catalysed by transketolase: tkt (KSMBR1_1753), KSMBR1_2299, dxs_2 (KSMBR1_2300), tktA (KSMBR1_3967).
(7) Sedoheptulose 7-phosphate + D-Glyceraldehyde 3-phosphate <=> D-Erythrose 4-phosphate + D-Fructose 6-phosphate (R08575, EC 2.2.1.2). Catalysed by transaldolase: fsaA (KSMBR1_2523), talB (KSMBR1_2585), fsaA (KSMBR1_3948), talA (KSMBR1_3964).
(8) D-Erythrose 4-phosphate + D-Xylulose 5-phosphate <=> D-Fructose 6-phosphate + D-Glyceraldehyde 3-phosphate. D-Fructose 6-phosphate + D-Glyceraldehyde 3-phosphate <=> D-Erythrose 4-phosphate + D-Xylulose 5-phosphate (R01067, EC 2.2.1.1). Catalysed by transketolase: tkt, KSMBR1_2299, dxs_2, tktA.
(9) D-Fructose 6-phosphate <=> alpha-D-Glucose 6-phosphate. alpha-D-Glucose 6-phosphate <=> D-Fructose 6-phosphate (R13199, EC 5.3.1.9). Catalysed by glucose-6-phosphate isomerase: gpi (KSMBR1_2751).
(10) alpha-D-Glucose 6-phosphate <=> beta-D-Glucose 6-phosphate (R02739, EC 5.3.1.9). Catalysed by glucose-6-phosphate isomerase: gpi.

[Valine/isoleucine biosynthesis, pyruvate => valine / 2-oxobutanoate => isoleucine (module M00019, complete in this genome)]
(1) Pyruvate <=> (S)-2-Acetolactate. (S)-2-Acetolactate + CO2 <=> 2 Pyruvate (R00226, EC 2.2.1.6). Catalysed by acetolactate synthase I/II/III large subunit: ilvX (KSMBR1_0559), ilvB (KSMBR1_1447); acetolactate synthase I/III small subunit: ilvN (KSMBR1_2399).
(2) (S)-2-Acetolactate <=> 3-Hydroxy-3-methyl-2-oxobutanoic acid (R05071, EC 1.1.1.86). Catalysed by ketol-acid reductoisomerase: ilvC (KSMBR1_2400).
(3) 3-Hydroxy-3-methyl-2-oxobutanoic acid => (R)-2,3-Dihydroxy-3-methylbutanoate. (R)-2,3-Dihydroxy-3-methylbutanoate + NADP+ <=> 3-Hydroxy-3-methyl-2-oxobutanoic acid + NADPH + H+ (R04440, EC 1.1.1.86). Catalysed by ketol-acid reductoisomerase: ilvC.
Alternative to steps 2-3: (S)-2-Acetolactate => (R)-2,3-Dihydroxy-3-methylbutanoate. (R)-2,3-Dihydroxy-3-methylbutanoate + NADP+ <=> (S)-2-Acetolactate + NADPH + H+ (R04439, EC 1.1.1.86). Catalysed by ketol-acid reductoisomerase: ilvC.
(4) (R)-2,3-Dihydroxy-3-methylbutanoate <=> 3-Methyl-2-oxobutanoic acid. (R)-2,3-Dihydroxy-3-methylbutanoate <=> 3-Methyl-2-oxobutanoic acid + H2O (R04441, EC 4.2.1.9). Catalysed by dihydroxy-acid dehydratase: ilvD (KSMBR1_3020).
(5) 3-Methyl-2-oxobutanoic acid <=> L-Valine. L-Valine + 2-Oxoglutarate <=> 3-Methyl-2-oxobutanoic acid + L-Glutamate (R01214, EC 2.6.1.42). Catalysed by branched-chain amino acid aminotransferase: ilvE_1 (KSMBR1_0273), ilvE_2 (KSMBR1_0536).
(6) New starting compound: 2-Oxobutanoate <=> (S)-2-Aceto-2-hydroxybutanoate. Pyruvate + 2-Oxobutanoate <=> (S)-2-Aceto-2-hydroxybutanoate + CO2 (R08648, EC 2.2.1.6). Catalysed by acetolactate synthase I/II/III large subunit: ilvX, ilvB; acetolactate synthase I/III small subunit: ilvN.
(7) (S)-2-Aceto-2-hydroxybutanoate <=> (R)-3-Hydroxy-3-methyl-2-oxopentanoate (R05069, EC 1.1.1.86). Catalysed by ketol-acid reductoisomerase: ilvC.
(8) (R)-3-Hydroxy-3-methyl-2-oxopentanoate => (R)-2,3-Dihydroxy-3-methylpentanoate. (R)-2,3-Dihydroxy-3-methylpentanoate + NADP+ <=> (R)-3-Hydroxy-3-methyl-2-oxopentanoate + NADPH + H+ (R05068, EC 1.1.1.86). Catalysed by ketol-acid reductoisomerase: ilvC.
(9) (R)-2,3-Dihydroxy-3-methylpentanoate <=> (S)-3-Methyl-2-oxopentanoic acid. (R)-2,3-Dihydroxy-3-methylpentanoate <=> (S)-3-Methyl-2-oxopentanoic acid + H2O (R05070, EC 4.2.1.9). Catalysed by dihydroxy-acid dehydratase: ilvD.
(10) (S)-3-Methyl-2-oxopentanoic acid <=> L-Isoleucine. L-Isoleucine + 2-Oxoglutarate <=> (S)-3-Methyl-2-oxopentanoic acid + L-Glutamate (R02199, EC 2.6.1.42). Catalysed by branched-chain amino acid aminotransferase: ilvE_1, ilvE_2.

[Glycolysis (Embden-Meyerhof pathway), glucose => pyruvate (module M00001, complete in this genome)]
(1) alpha-D-Glucose <=> alpha-D-Glucose 6-phosphate. ATP + alpha-D-Glucose <=> ADP + alpha-D-Glucose 6-phosphate (R01786, EC 2.7.1.2). Catalysed by glucokinase: glk (KSMBR1_0164).
(2) alpha-D-Glucose 6-phosphate <=> D-Fructose 6-phosphate. Reaction R13199 (gpi), as in step 9 of module M00004.
(3) D-Fructose 6-phosphate <=> D-Fructose 1,6-bisphosphate. ATP + D-Fructose 6-phosphate <=> ADP + D-Fructose 1,6-bisphosphate (R00756, EC 2.7.1.11). Catalysed by ATP-dependent phosphofructokinase / diphosphate-dependent phosphofructokinase: pfk (KSMBR1_2241).
(4) D-Fructose 1,6-bisphosphate <=> Glycerone phosphate + D-Glyceraldehyde 3-phosphate (R01068, EC 4.1.2.13). Catalysed by fructose-bisphosphate aldolase, class II: fba_2 (KSMBR1_1274).
(5) Glycerone phosphate <=> D-Glyceraldehyde 3-phosphate. D-Glyceraldehyde 3-phosphate <=> Glycerone phosphate (R01015, EC 5.3.1.1). Catalysed by triosephosphate isomerase (TIM): tpiA (KSMBR1_0356).
(6) D-Glyceraldehyde 3-phosphate <=> 3-Phospho-D-glyceroyl phosphate. D-Glyceraldehyde 3-phosphate + Orthophosphate + NAD+ <=> 3-Phospho-D-glyceroyl phosphate + NADH + H+ (R01061, EC 1.2.1.12). Catalysed by glyceraldehyde 3-phosphate dehydrogenase (phosphorylating): gap (KSMBR1_1403).
(7) 3-Phospho-D-glyceroyl phosphate <=> 3-Phospho-D-glycerate. ATP + 3-Phospho-D-glycerate <=> ADP + 3-Phospho-D-glyceroyl phosphate (R01512, EC 2.7.2.3). Catalysed by phosphoglycerate kinase: pgk (KSMBR1_1404).
(8) 3-Phospho-D-glycerate <=> 2-Phospho-D-glycerate. 2-Phospho-D-glycerate <=> 3-Phospho-D-glycerate (R01518, EC 5.4.2.11, 5.4.2.12). Catalysed by 2,3-bisphosphoglycerate-dependent phosphoglycerate mutase: gpm (KSMBR1_0298); 2,3-bisphosphoglycerate-independent phosphoglycerate mutase: ppd (KSMBR1_0297), apgM1 (KSMBR1_1005).
(9) 2-Phospho-D-glycerate <=> Phosphoenolpyruvate. 2-Phospho-D-glycerate <=> Phosphoenolpyruvate + H2O (R00658, EC 4.2.1.11). Catalysed by enolase 1/2/3: eno (KSMBR1_1282).
(10) Phosphoenolpyruvate <=> Pyruvate. ATP + Pyruvate <=> ADP + Phosphoenolpyruvate (R00200, EC 2.7.1.40). Catalysed by pyruvate kinase: pykF (KSMBR1_0424).

[Lysine biosynthesis, DAP aminotransferase pathway, aspartate => lysine (module M00527, complete in this genome)]
(1) L-Aspartate <=> 4-Phospho-L-aspartate. ATP + L-Aspartate <=> ADP + 4-Phospho-L-aspartate (R00480, EC 2.7.2.4). Catalysed by aspartate kinase: lysC (KSMBR1_3783).
(2) 4-Phospho-L-aspartate <=> L-Aspartate 4-semialdehyde. L-Aspartate 4-semialdehyde + Orthophosphate + NADP+ <=> 4-Phospho-L-aspartate + NADPH + H+ (R02291, EC 1.2.1.11). Catalysed by aspartate-semialdehyde dehydrogenase: asd (KSMBR1_0648).
(3) L-Aspartate 4-semialdehyde <=> (2S,4S)-4-Hydroxy-2,3,4,5-tetrahydrodipicolinate. L-Aspartate 4-semialdehyde + Pyruvate <=> (2S,4S)-4-Hydroxy-2,3,4,5-tetrahydrodipicolinate + H2O (R10147, EC 4.3.3.7). Catalysed by 4-hydroxy-tetrahydrodipicolinate synthase: dapA (KSMBR1_1194).
(4) (2S,4S)-4-Hydroxy-2,3,4,5-tetrahydrodipicolinate <=> 2,3,4,5-Tetrahydrodipicolinate. 2,3,4,5-Tetrahydrodipicolinate + NAD+ + H2O <=> (2S,4S)-4-Hydroxy-2,3,4,5-tetrahydrodipicolinate + NADH + H+ (R04198, EC 1.17.1.8). Catalysed by 4-hydroxy-tetrahydrodipicolinate reductase: dapB (KSMBR1_2619). Alternatively: 2,3,4,5-Tetrahydrodipicolinate + NADP+ + H2O <=> (2S,4S)-4-Hydroxy-2,3,4,5-tetrahydrodipicolinate + NADPH + H+ (R04199, EC 1.17.1.8). Catalysed by 4-hydroxy-tetrahydrodipicolinate reductase: dapB.
(5) 2,3,4,5-Tetrahydrodipicolinate <=> LL-2,6-Diaminoheptanedioate. LL-2,6-Diaminoheptanedioate + 2-Oxoglutarate <=> 2,3,4,5-Tetrahydrodipicolinate + L-Glutamate + H2O (R07613, EC 2.6.1.83). Catalysed by LL-diaminopimelate aminotransferase: dapC (KSMBR1_3548).
(6) LL-2,6-Diaminoheptanedioate <=> meso-2,6-Diaminoheptanedioate (R02735, EC 5.1.1.7). Catalysed by diaminopimelate epimerase: dapF (KSMBR1_1352).
(7) meso-2,6-Diaminoheptanedioate <=> L-Lysine. meso-2,6-Diaminoheptanedioate <=> L-Lysine + CO2 (R00451, EC 4.1.1.20). Catalysed by diaminopimelate decarboxylase: lysa (KSMBR1_3804).

[Gluconeogenesis, oxaloacetate => fructose-6P (module M00003, complete in this genome)]
(1) Oxaloacetate <=> Phosphoenolpyruvate. ATP + Oxaloacetate <=> ADP + Phosphoenolpyruvate + CO2 (R00341, EC 4.1.1.49). Catalysed by phosphoenolpyruvate carboxykinase (ATP): pckA (KSMBR1_0270).
(2) Phosphoenolpyruvate <=> 2-Phospho-D-glycerate. Reaction R00658 (eno), as in step 9 of module M00001.
(3) 2-Phospho-D-glycerate <=> 3-Phospho-D-glycerate. Reaction R01518 (gpm, ppd, apgM1), as in step 8 of module M00001.
(4) 3-Phospho-D-glycerate <=> 3-Phospho-D-glyceroyl phosphate. Reaction R01512 (pgk), as in step 7 of module M00001.
(5) 3-Phospho-D-glyceroyl phosphate <=> D-Glyceraldehyde 3-phosphate. Reaction R01061 (gap), as in step 6 of module M00001.
(6) D-Glyceraldehyde 3-phosphate <=> Glycerone phosphate. Reaction R01015 (tpiA), as in step 5 of module M00001.
(7) Glycerone phosphate + D-Glyceraldehyde 3-phosphate <=> D-Fructose 1,6-bisphosphate. Reaction R01068 (fba_2), as in step 4 of module M00001.
(8) D-Fructose 1,6-bisphosphate <=> D-Fructose 6-phosphate. D-Fructose 1,6-bisphosphate + H2O <=> D-Fructose 6-phosphate + Orthophosphate (R00762, EC 3.1.3.11). Catalysed by fructose-1,6-bisphosphatase I: fbp (KSMBR1_1273).

[Shikimate pathway, phosphoenolpyruvate + erythrose-4P => chorismate (module M00022, complete in this genome)]
(1) Phosphoenolpyruvate + D-Erythrose 4-phosphate <=> 2-Dehydro-3-deoxy-D-arabino-heptonate 7-phosphate. Phosphoenolpyruvate + D-Erythrose 4-phosphate + H2O <=> 2-Dehydro-3-deoxy-D-arabino-heptonate 7-phosphate + Orthophosphate (R01826, EC 2.5.1.54). Catalysed by 3-deoxy-7-phosphoheptulonate synthase: aroA_1 (KSMBR1_3545).
(2) 2-Dehydro-3-deoxy-D-arabino-heptonate 7-phosphate <=> 3-Dehydroquinate. 2-Dehydro-3-deoxy-D-arabino-heptonate 7-phosphate <=> 3-Dehydroquinate + Orthophosphate (R03083, EC 4.2.3.4). Catalysed by 3-dehydroquinate synthase: aroB (KSMBR1_2249).
(3) 3-Dehydroquinate <=> 3-Dehydroshikimate. 3-Dehydroquinate <=> 3-Dehydroshikimate + H2O (R03084, EC 4.2.1.10). Catalysed by 3-dehydroquinate dehydratase / shikimate dehydrogenase: aroD_aroE (KSMBR1_3639).
(4) 3-Dehydroshikimate <=> Shikimate. Shikimate + NADP+ <=> 3-Dehydroshikimate + NADPH + H+ (R02413, EC 1.1.1.25). Catalysed by 3-dehydroquinate dehydratase / shikimate dehydrogenase: aroD_aroE.
(5) Shikimate <=> Shikimate 3-phosphate. ATP + Shikimate <=> ADP + Shikimate 3-phosphate (R02412, EC 2.7.1.71). Catalysed by shikimate kinase: aroK (KSMBR1_3640).
(6) Shikimate 3-phosphate <=> 5-O-(1-Carboxyvinyl)-3-phosphoshikimate. Phosphoenolpyruvate + Shikimate 3-phosphate <=> Orthophosphate + 5-O-(1-Carboxyvinyl)-3-phosphoshikimate (R03460, EC 2.5.1.19). Catalysed by 3-phosphoshikimate 1-carboxyvinyltransferase: aroA_2 (KSMBR1_3764).
(7) 5-O-(1-Carboxyvinyl)-3-phosphoshikimate <=> Chorismate. 5-O-(1-Carboxyvinyl)-3-phosphoshikimate <=> Chorismate + Orthophosphate (R01714, EC 4.2.3.5). Catalysed by chorismate synthase: aroC (KSMBR1_2784).

[De novo pyrimidine biosynthesis, glutamine (+ PRPP) => UMP (module M00051, complete in this genome)]
(1) L-Glutamine <=> Carbamoyl phosphate. 2 ATP + L-Glutamine + HCO3- + H2O <=> 2 ADP + Orthophosphate + L-Glutamate + Carbamoyl phosphate (R00575, EC 6.3.5.5). Catalysed by carbamoyl-phosphate synthase large subunit: carB (KSMBR1_0655); carbamoyl-phosphate synthase small subunit: carA (KSMBR1_0656).
(2) Carbamoyl phosphate <=> N-Carbamoyl-L-aspartate. Carbamoyl phosphate + L-Aspartate <=> Orthophosphate + N-Carbamoyl-L-aspartate (R01397, EC 2.1.3.2). Catalysed by aspartate carbamoyltransferase catalytic subunit: pyrB (KSMBR1_0280); aspartate carbamoyltransferase regulatory subunit: pyrI (KSMBR1_0279).
(3) N-Carbamoyl-L-aspartate <=> (S)-Dihydroorotate. (S)-Dihydroorotate + H2O <=> N-Carbamoyl-L-aspartate (R01993, EC 3.5.2.3). Catalysed by dihydroorotase: pyrC (KSMBR1_4088).
(4) (S)-Dihydroorotate <=> Orotate. (S)-Dihydroorotate + NAD+ <=> Orotate + H+ + NADH (R01869, EC 1.3.1.14). Catalysed by dihydroorotate dehydrogenase electron transfer subunit: pyrK_1 (KSMBR1_0405); dihydroorotate dehydrogenase (NAD+) catalytic subunit: pyrD (KSMBR1_0406).
(5) Orotate + 5-Phospho-alpha-D-ribose 1-diphosphate <=> Orotidine 5'-phosphate. Orotidine 5'-phosphate + Diphosphate <=> Orotate + 5-Phospho-alpha-D-ribose 1-diphosphate (R01870, EC 2.4.2.10). Catalysed by orotate phosphoribosyltransferase: pyrE (KSMBR1_2443).
(6) Orotidine 5'-phosphate <=> UMP. Orotidine 5'-phosphate <=> UMP + CO2 (R00965, EC 4.1.1.23). Catalysed by orotidine-5'-phosphate decarboxylase: pyrF (KSMBR1_1023).

[Trehalose biosynthesis, D-glucose-1P => trehalose (module M00565, complete in this genome)]
(1) D-Glucose 1-phosphate <=> ADP-glucose. ATP + D-Glucose 1-phosphate <=> Diphosphate + ADP-glucose (R00948, EC 2.7.7.27). Catalysed by glucose-1-phosphate adenylyltransferase: glgC_1 (KSMBR1_3244), glgC_2 (KSMBR1_3430).
(2) ADP-glucose <=> Amylose. ADP-glucose + Amylose <=> ADP + Amylose (R02421, EC 2.4.1.21). Catalysed by starch synthase: glgA (KSMBR1_3427).
(3) Amylose <=> Starch (R02110, EC 2.4.1.18). Catalysed by 1,4-alpha-glucan branching enzyme: glgB (KSMBR1_1062); 1,4-alpha-glucan branching enzyme: KSMBR1_2926.
(4) Starch <=> Maltodextrin. Starch + n H2O <=> (n+1) Maltodextrin (R11261, EC 3.2.1.68). Catalysed by isoamylase: KSMBR1_0330.
(5) Maltodextrin <=> 1-alpha-D-[(1->4)-alpha-D-Glucosyl](n-1)-alpha-D-glucopyranoside (R01824, EC 5.4.99.15). Catalysed by (1->4)-alpha-D-glucan 1-alpha-D-glucosylmutase: treY (KSMBR1_1067).
(6) 1-alpha-D-[(1->4)-alpha-D-Glucosyl](n-1)-alpha-D-glucopyranoside <=> alpha,alpha-Trehalose. 1-alpha-D-[(1->4)-alpha-D-Glucosyl](n-1)-alpha-D-glucopyranoside + H2O <=> alpha,alpha-Trehalose + Maltodextrin (R11256, EC 3.2.1.141). Catalysed by maltooligosyltrehalose trehalohydrolase: treZ (KSMBR1_1063).

[Guanine ribonucleotide biosynthesis, IMP => GDP,GTP (module M00050, complete in this genome)]
(1) IMP <=> Xanthosine 5'-phosphate. IMP + NAD+ + H2O <=> Xanthosine 5'-phosphate + NADH + H+ (R01130, EC 1.1.1.205). Catalysed by IMP dehydrogenase: guaB (KSMBR1_3246).
(2) Xanthosine 5'-phosphate <=> GMP. ATP + Xanthosine 5'-phosphate + Ammonia <=> AMP + Diphosphate + GMP (R01230, EC 6.3.5.2). Catalysed by GMP synthase (glutamine-hydrolysing): guaA_1 (KSMBR1_2633). Alternatively: ATP + Xanthosine 5'-phosphate + L-Glutamine + H2O <=> AMP + Diphosphate + GMP + L-Glutamate (R01231, EC 6.3.5.2). Catalysed by GMP synthase (glutamine-hydrolysing): guaA_1.
(3) GMP <=> GDP. ATP + GMP <=> ADP + GDP (R00332, EC 2.7.4.8). Catalysed by guanylate kinase: gmk (KSMBR1_0353).
(4) GDP <=> GTP. ATP + GDP <=> ADP + GTP (R00330, EC 2.7.4.6). Catalysed by nucleoside-diphosphate kinase: ndk_2 (KSMBR1_3078).

[Pyrimidine ribonucleotide biosynthesis, UMP => UDP/UTP,CDP/CTP (module M00052, complete in this genome)]
(1) UMP <=> UDP. ATP + UMP <=> ADP + UDP (R00158, EC 2.7.4.22). Catalysed by uridylate kinase: pyrH (KSMBR1_0674).
(2) UDP <=> UTP. ATP + UDP <=> ADP + UTP (R00156, EC 2.7.4.6). Catalysed by nucleoside-diphosphate kinase: ndk_2.
(3) UTP <=> CTP. ATP + UTP + Ammonia <=> ADP + Orthophosphate + CTP (R00571, EC 6.3.4.2). Catalysed by CTP synthase: pyrG (KSMBR1_1636). Alternatively: ATP + UTP + L-Glutamine + H2O <=> ADP + Orthophosphate + CTP + L-Glutamate (R00573, EC 6.3.4.2). Catalysed by CTP synthase: pyrG.
(4) CTP <=> CDP. ATP + CDP <=> ADP + CTP (R00570, EC 2.7.4.6). Catalysed by nucleoside-diphosphate kinase: ndk_2.

[NAD biosynthesis, aspartate => quinolinate => NAD (module M00115, complete in this genome)]
(1) L-Aspartate <=> Iminoaspartate. L-Aspartate + Oxygen <=> Iminoaspartate + Hydrogen peroxide (R00481, EC 1.4.3.16). Catalysed by L-aspartate oxidase: nadB (KSMBR1_2056).
(2) Iminoaspartate <=> Quinolinate. Quinolinate + 2 H2O + Orthophosphate <=> Iminoaspartate + Glycerone phosphate (R04292, EC 2.5.1.72). Catalysed by quinolinate synthase: nadA (KSMBR1_3336).
(3) Quinolinate <=> Nicotinate D-ribonucleotide. Nicotinate D-ribonucleotide + Diphosphate + CO2 <=> Quinolinate + 5-Phospho-alpha-D-ribose 1-diphosphate (R03348, EC 2.4.2.19). Catalysed by nicotinate-nucleotide pyrophosphorylase (carboxylating): nadC (KSMBR1_1913).
(4) Nicotinate D-ribonucleotide <=> Deamino-NAD+. ATP + Nicotinate D-ribonucleotide <=> Diphosphate + Deamino-NAD+ (R03005, EC 2.7.7.18). Catalysed by nicotinate-nucleotide adenylyltransferase: nadD (KSMBR1_1573).
(5) Deamino-NAD+ <=> NAD+. ATP + Deamino-NAD+ + L-Glutamine + H2O <=> AMP + Diphosphate + NAD+ + L-Glutamate (R00257, EC 6.3.5.1). Catalysed by NAD+ synthase (glutamine-hydrolysing): adgA_nadE (KSMBR1_0847).

[Biotin biosynthesis, pimeloyl-ACP/CoA => biotin (module M00123, complete in this genome)]
(1) Pimeloyl-[acyl-carrier protein] <=> 8-Amino-7-oxononanoate. Pimeloyl-[acyl-carrier protein] + L-Alanine <=> 8-Amino-7-oxononanoate + Acyl-carrier protein + CO2 (R10124, EC 2.3.1.47). Catalysed by 8-amino-7-oxononanoate synthase: bioF (KSMBR1_3381).
(2) New starting compound: Pimeloyl-CoA <=> 8-Amino-7-oxononanoate. Pimeloyl-CoA + L-Alanine <=> 8-Amino-7-oxononanoate + CoA + CO2 (R03210, EC 2.3.1.47). Catalysed by 8-amino-7-oxononanoate synthase: bioF.
(3) 8-Amino-7-oxononanoate <=> 7,8-Diaminononanoate. S-Adenosyl-L-methionine + 8-Amino-7-oxononanoate <=> S-Adenosyl-4-methylthio-2-oxobutanoate + 7,8-Diaminononanoate (R03231, EC 2.6.1.62). Catalysed by adenosylmethionine---8-amino-7-oxononanoate aminotransferase: bioA (KSMBR1_0393).
(4) 7,8-Diaminononanoate <=> Dethiobiotin. ATP + 7,8-Diaminononanoate + CO2 <=> ADP + Orthophosphate + Dethiobiotin (R03182, EC 6.3.3.3). Catalysed by dethiobiotin synthetase: bioD (KSMBR1_0394).
(5) Dethiobiotin <=> Biotin. Dethiobiotin + Sulfur donor + 2 S-Adenosyl-L-methionine + 2 e- + 2 H+ <=> Biotin + 2 L-Methionine + 2 5'-Deoxyadenosine (R01078, EC 2.8.1.6). Catalysed by biotin synthase: bioB_1 (KSMBR1_2003), bioB_2 (KSMBR1_3382).

[GDP-D-Rha4N biosynthesis, Fru-6P => GDP-D-Rha4N (module M01006, complete in this genome)]
(1) D-Fructose 6-phosphate <=> D-Mannose 6-phosphate. D-Mannose 6-phosphate <=> D-Fructose 6-phosphate (R00772, EC 5.3.1.8). Catalysed by mannose-1-phosphate guanylyltransferase / mannose-6-phosphate isomerase: cpsB_rfbM_manC (KSMBR1_3712).
(2) D-Mannose 6-phosphate <=> D-Mannose 1-phosphate (R01818, EC 5.4.2.8). Catalysed by phosphomannomutase: manB (KSMBR1_1691).
(3) D-Mannose 1-phosphate <=> GDP-mannose. GTP + D-Mannose 1-phosphate <=> Diphosphate + GDP-mannose (R00885, EC 2.7.7.13). Catalysed by mannose-1-phosphate guanylyltransferase / mannose-6-phosphate isomerase: cpsB_rfbM_manC.
(4) GDP-mannose <=> GDP-4-dehydro-6-deoxy-D-mannose. GDP-mannose <=> GDP-4-dehydro-6-deoxy-D-mannose + H2O (R00888, EC 4.2.1.47). Catalysed by GDPmannose 4,6-dehydratase: gmd (KSMBR1_1391).
(5) GDP-4-dehydro-6-deoxy-D-mannose <=> GDP-4-amino-4,6-dideoxy-alpha-D-mannose. GDP-4-amino-4,6-dideoxy-alpha-D-mannose + 2-Oxoglutarate <=> GDP-4-dehydro-6-deoxy-D-mannose + L-Glutamate (R10460, EC 2.6.1.102). Catalysed by perosamine synthetase: rfbE_3 (KSMBR1_1989).

[Adenine ribonucleotide biosynthesis, IMP => ADP,ATP (module M00049, complete in this genome)]
(1) IMP <=> N6-(1,2-Dicarboxyethyl)-AMP. GTP + IMP + L-Aspartate <=> GDP + Orthophosphate + N6-(1,2-Dicarboxyethyl)-AMP (R01135, EC 6.3.4.4). Catalysed by adenylosuccinate synthase: purA (KSMBR1_1207).
(2) N6-(1,2-Dicarboxyethyl)-AMP <=> AMP. N6-(1,2-Dicarboxyethyl)-AMP <=> Fumarate + AMP (R01083, EC 4.3.2.2). Catalysed by adenylosuccinate lyase: purB (KSMBR1_1521).
(3) AMP <=> ADP. ATP + AMP <=> 2 ADP (R00127, EC 2.7.4.3). Catalysed by adenylate kinase: adk (KSMBR1_2825).
(4) ADP <=> ATP. ATP + NDP <=> ADP + Nucleoside triphosphate (R00331, EC 2.7.4.6). Catalysed by nucleoside-diphosphate kinase: ndk_2.

[CMP-KDO biosynthesis, ribulose-5P => CMP-KDO (module M00063, complete in this genome)]
(1) D-Ribulose 5-phosphate <=> D-Arabinose 5-phosphate. D-Arabinose 5-phosphate <=> D-Ribulose 5-phosphate (R01530, EC 5.3.1.13). Catalysed by arabinose-5-phosphate isomerase: KSMBR1_0684.
(2) D-Arabinose 5-phosphate <=> 3-Deoxy-D-manno-octulosonate 8-phosphate. 3-Deoxy-D-manno-octulosonate 8-phosphate + Orthophosphate <=> Phosphoenolpyruvate + D-Arabinose 5-phosphate + H2O (R03254, EC 2.5.1.55). Catalysed by 2-dehydro-3-deoxyphosphooctonate aldolase (KDO 8-P synthase): kdsA (KSMBR1_0245).
(3) 3-Deoxy-D-manno-octulosonate 8-phosphate <=> 3-Deoxy-D-manno-octulosonate. 3-Deoxy-D-manno-octulosonate 8-phosphate + H2O <=> 3-Deoxy-D-manno-octulosonate + Orthophosphate (R03350, EC 3.1.3.45). Catalysed by 3-deoxy-D-manno-octulosonate 8-phosphate phosphatase (KDO 8-P phosphatase): KSMBR1_0685.
(4) 3-Deoxy-D-manno-octulosonate <=> CMP-3-deoxy-D-manno-octulosonate. CTP + 3-Deoxy-D-manno-octulosonate <=> Diphosphate + CMP-3-deoxy-D-manno-octulosonate (R03351, EC 2.7.7.38). Catalysed by 3-deoxy-manno-octulosonate cytidylyltransferase (CMP-KDO synthetase): kdsB_1 (KSMBR1_1637).

[C1-unit interconversion, prokaryotes (module M00140, complete in this genome)]
(1) Tetrahydrofolate <=> 5,10-Methylenetetrahydrofolate. 5,10-Methylenetetrahydrofolate + Glycine + H2O <=> Tetrahydrofolate + L-Serine (R00945, EC 2.1.2.1). Catalysed by glycine hydroxymethyltransferase: glyA (KSMBR1_1452).
(2) 5,10-Methylenetetrahydrofolate <=> 5,10-Methenyltetrahydrofolate. 5,10-Methylenetetrahydrofolate + NADP+ <=> 5,10-Methenyltetrahydrofolate + NADPH (R01220, EC 1.5.1.5). Catalysed by methylenetetrahydrofolate dehydrogenase (NADP+) / methenyltetrahydrofolate cyclohydrolase: folD (KSMBR1_3289).
(3) 5,10-Methenyltetrahydrofolate <=> 10-Formyltetrahydrofolate. 5,10-Methenyltetrahydrofolate + H2O <=> 10-Formyltetrahydrofolate + H+ (R01655, EC 3.5.4.9). Catalysed by methylenetetrahydrofolate dehydrogenase (NADP+) / methenyltetrahydrofolate cyclohydrolase: folD.
(4) 10-Formyltetrahydrofolate <=> Tetrahydrofolate. Tetrahydrofolate + Formate + ATP <=> ADP + Orthophosphate + 10-Formyltetrahydrofolate (R00943, EC 6.3.4.3). Catalysed by formate--tetrahydrofolate ligase: ftsH_6 (KSMBR1_3178).

[Formaldehyde assimilation, ribulose monophosphate pathway (module M00345, complete in this genome)]
(1) D-Ribulose 5-phosphate + Formaldehyde <=> D-arabino-Hex-3-ulose 6-phosphate (R05338, EC 4.1.2.43). Catalysed by 3-hexulose-6-phosphate synthase / 6-phospho-3-hexuloisomerase: KSMBR1_1055.
(2) D-arabino-Hex-3-ulose 6-phosphate <=> D-Fructose 6-phosphate (R05339, EC 5.3.1.27). Catalysed by 6-phospho-3-hexuloisomerase: KSMBR1_3739; 3-hexulose-6-phosphate synthase / 6-phospho-3-hexuloisomerase: KSMBR1_1055.
(3) D-Fructose 6-phosphate <=> D-Fructose 1,6-bisphosphate. Reaction R00756 (pfk), as in step 3 of module M00001.
(4) D-Fructose 1,6-bisphosphate <=> D-Glyceraldehyde 3-phosphate. Reaction R01068 (fba_2), as in step 4 of module M00001.

[Glycine cleavage system (module M00621, complete in this genome)]
(1) Glycine + Lipoylprotein <=> [Protein]-S8-aminomethyldihydrolipoyllysine + CO2 (R03425, EC 1.4.4.2). Catalysed by glycine cleavage system P protein (glycine dehydrogenase) subunit 1: KSMBR1_0654; glycine cleavage system P protein (glycine dehydrogenase) subunit 2: KSMBR1_1161.
(2) [Protein]-S8-aminomethyldihydrolipoyllysine + Tetrahydrofolate <=> Dihydrolipoylprotein + 5,10-Methylenetetrahydrofolate + Ammonia (R04125, EC 2.1.2.10). Catalysed by glycine cleavage system T protein (aminomethyltransferase): gcvT (KSMBR1_1428).
(3) Dihydrolipoylprotein <=> Lipoylprotein. Dihydrolipoylprotein + NAD+ <=> Lipoylprotein + NADH + H+ (R03815, EC 1.8.1.4). Catalysed by dihydrolipoyl dehydrogenase: pdhD.
(4) From the substrate of step 2: Glycine + Tetrahydrofolate <=> Ammonia + 5,10-Methylenetetrahydrofolate. Glycine + Tetrahydrofolate + NAD+ <=> 5,10-Methylenetetrahydrofolate + Ammonia + CO2 + NADH + H+ (R01221, EC 1.4.1.27). Catalysed by glycine cleavage system P protein (glycine dehydrogenase) subunit 1: KSMBR1_0654; glycine cleavage system P protein (glycine dehydrogenase) subunit 2: KSMBR1_1161; dihydrolipoyl dehydrogenase: pdhD; glycine cleavage system T protein (aminomethyltransferase): gcvT; glycine cleavage system H protein: gcvH_1 (KSMBR1_1427), gcvH_2 (KSMBR1_3011).

[Leucine biosynthesis, 2-oxoisovalerate => 2-oxoisocaproate (module M00432, complete in this genome)]
(1) 3-Methyl-2-oxobutanoic acid + Acetyl-CoA <=> alpha-Isopropylmalate. alpha-Isopropylmalate + CoA <=> Acetyl-CoA + 3-Methyl-2-oxobutanoic acid + H2O (R01213, EC 2.3.3.13). Catalysed by 2-isopropylmalate synthase: leuA_1 (KSMBR1_3638), leuA_2 (KSMBR1_3785).
(2) alpha-Isopropylmalate => (2R,3S)-3-Isopropylmalate. alpha-Isopropylmalate <=> 2-Isopropylmaleate + H2O (R03968, EC 4.2.1.33). Catalysed by 3-isopropylmalate/(R)-2-methylmalate dehydratase large subunit: leuC (KSMBR1_2775); 3-isopropylmalate/(R)-2-methylmalate dehydratase small subunit: leuD (KSMBR1_2773). Then: (2R,3S)-3-Isopropylmalate <=> 2-Isopropylmaleate + H2O (R04001, EC 4.2.1.33). Catalysed by 3-isopropylmalate/(R)-2-methylmalate dehydratase large subunit: leuC; 3-isopropylmalate/(R)-2-methylmalate dehydratase small subunit: leuD.
